One subsystem of AGORA2 Photorhabdus luminescens NBAII H75HRPL105, a genome-scale metabolic model of Photorhabdus luminescens NBAII H75HRPL105, version 2.01: 13 reactions and 9 genes.
Reactions are grouped by the subsystem they have in other AGORA2 strains.

1. Erythrose 4-phosphate dehydrogenase, EC 1.2.1.72
   D-Erythrose 4-phosphate + Water + Nicotinamide adenine dinucleotide <=> 4-Phospho-D-erythronate + 2 proton + Nicotinamide adenine dinucleotide - reduced  (cytoplasm)
   Genes: X537_RS15550 or X537_RS19870

2. Erythronate 4-phosphate (4per) dehydrogenase, EC 1.1.1.290
   4-Phospho-D-erythronate + Nicotinamide adenine dinucleotide <=> proton + Nicotinamide adenine dinucleotide - reduced + 2-Oxo-3-hydroxy-4-phosphobutanoate  (cytoplasm)
   Genes: X537_RS10565

3. O-Phospho-4-hydroxy-L-threonine:2-oxoglutarate aminotransferase, EC 2.6.1.52
   L-glutamate + 2-Oxo-3-hydroxy-4-phosphobutanoate <=> 2-Oxoglutarate + O-Phospho-4-hydroxy-L-threonine  (cytoplasm)
   Genes: X537_RS14835

4. 4-Hydroxy-L-threonine synthase, EC 4.2.3.1
   Water + O-Phospho-4-hydroxy-L-threonine => 4-Hydroxy-L-threonine + hydrogenphosphate  (cytoplasm)
   Genes: X537_RS18850

5. NAD-dependent threonine 4-phosphate dehydrogenase, EC 1.1.1.262
   Nicotinamide adenine dinucleotide + O-Phospho-4-hydroxy-L-threonine <=> 2-Amino-3-oxo-4-phosphonooxybutyrate + proton + Nicotinamide adenine dinucleotide - reduced  (cytoplasm)
   Genes: X537_RS02855

6. pyridoxine 5-phosphate synthase, EC 2.6.99.2
   3-Amino-2-oxopropyl phosphate + 1-deoxy-D-xylulose 5-phosphate => 2 Water + proton + Pyridoxine 5-phosphate + hydrogenphosphate  (cytoplasm)
   Genes: X537_RS10375

7. Pyridoxine 5-Phosphate Oxidase, EC 1.4.3.5
   O2 + Pyridoxine 5-phosphate => Hydrogen peroxide + Pyridoxal 5-phosphate  (cytoplasm)
   Genes: X537_RS15745

8. pyridoxine 5-phosphate oxidase (anaerboic, EC 1.4.3.5
   Nicotinamide adenine dinucleotide + Pyridoxine 5-phosphate => proton + Nicotinamide adenine dinucleotide - reduced + Pyridoxal 5-phosphate  (cytoplasm)

9. Pyridoxine biosynthesis glutamine amidotransferase, EC 2.4.2.-
   Glyceraldehyde 3-phosphate + L-glutamine + D-ribulose 5-phosphate(2-) => L-glutamate + 3 Water + proton + hydrogenphosphate + Pyridoxal 5-phosphate  (cytoplasm)

10. Pyridoxamine Kinase, EC 2.7.1.35
   ATP + Pyridoxamine => ADP + proton + Pyridoxamine 5-phosphate  (cytoplasm)
   Genes: X537_RS15735

11. Pyridoxamine 5-Phosphate Oxidase, EC 1.4.3.5
   Water + O2 + Pyridoxamine 5-phosphate => Hydrogen peroxide + Ammonium + Pyridoxal 5-phosphate  (cytoplasm)
   Genes: X537_RS15745

12. Pyridoxal Kinase, EC 2.7.1.35
   ATP + Pyridoxal => ADP + proton + Pyridoxal 5-phosphate  (cytoplasm)
   Genes: X537_RS15735

13. Pyridoxine Kinase, EC 2.7.1.35
   ATP + Pyridoxine => ADP + proton + Pyridoxine 5-phosphate  (cytoplasm)
   Genes: X537_RS15735

Genes: X537_RS18850, X537_RS15550, X537_RS19870, X537_RS14835, X537_RS15745, X537_RS10375, X537_RS10565, X537_RS02855, X537_RS15735

Subsystem: Vitamin B6 metabolism